Pathway: Glycine, serine and threonine metabolism - Methanosarcina siciliae T4/M
KEGG pathway msw00260
Organism: Methanosarcina siciliae T4/M (Prokaryotes > Archaea > Methanobacteriota > Methanosarcina)
The steps and any description are KEGG's general ones. This genome's genes are matched to them by orthology.
Class: Metabolism > Amino acid metabolism

[Serine biosynthesis, glycerate-3P => serine (module M00020, complete in this genome)]
1) 3-Phospho-D-glycerate <=> 3-Phosphonooxypyruvate. 3-Phospho-D-glycerate + NAD+ <=> 3-Phosphonooxypyruvate + NADH + H+ (R01513, EC 1.1.1.95). Catalysed by D-3-phosphoglycerate dehydrogenase / 2-oxoglutarate reductase: MSSIT_0507.
2) 3-Phosphonooxypyruvate <=> O-Phospho-L-serine. O-Phospho-L-serine + 2-Oxoglutarate <=> 3-Phosphonooxypyruvate + L-Glutamate (R04173, EC 2.6.1.52). Catalysed by phosphoserine aminotransferase: MSSIT_2148.
3) O-Phospho-L-serine => L-Serine. O-Phospho-L-serine + H2O <=> L-Serine + Orthophosphate (R00582, EC 3.1.3.3). Catalysed by phosphoserine phosphatase: MSSIT_3701.

[Threonine biosynthesis, aspartate => homoserine => threonine (module M00018, partly present)]
1) L-Aspartate => 4-Phospho-L-aspartate. ATP + L-Aspartate <=> ADP + 4-Phospho-L-aspartate (R00480, EC 2.7.2.4). Catalysed by aspartate kinase: MSSIT_0100.
2) 4-Phospho-L-aspartate => L-Aspartate 4-semialdehyde. L-Aspartate 4-semialdehyde + Orthophosphate + NADP+ <=> 4-Phospho-L-aspartate + NADPH + H+ (R02291, EC 1.2.1.11). Catalysed by aspartate-semialdehyde dehydrogenase: MSSIT_0357.
3) L-Aspartate 4-semialdehyde <=> L-Homoserine. L-Homoserine + NAD+ <=> L-Aspartate 4-semialdehyde + NADH + H+ (R01773, EC 1.1.1.3). Catalysed by homoserine dehydrogenase: MSSIT_2769. Alternatively: L-Homoserine + NADP+ <=> L-Aspartate 4-semialdehyde + NADPH + H+ (R01775, EC 1.1.1.3). Catalysed by homoserine dehydrogenase: MSSIT_2769.
4) L-Homoserine => O-Phospho-L-homoserine. Reaction R01771. No gene is listed for this step.
5) O-Phospho-L-homoserine => L-Threonine. O-Phospho-L-homoserine + H2O <=> L-Threonine + Orthophosphate (R01466, EC 4.2.3.1). Catalysed by threonine synthase: MSSIT_1247.

[Further reactions]
Glycine <=> L-Serine. 5,10-Methylenetetrahydrofolate + Glycine + H2O <=> Tetrahydrofolate + L-Serine (R00945, EC 2.1.2.1). Catalysed by glycine hydroxymethyltransferase: MSSIT_1097.
Betaine aldehyde => Betaine. Betaine aldehyde + NAD+ + H2O <=> Betaine + NADH + 2 H+ (R02565, EC 1.2.1.8). Catalysed by betaine-aldehyde dehydrogenase: MSSIT_3568.
Betaine aldehyde => Betaine. Betaine aldehyde + NADP+ + H2O <=> Betaine + NADPH + 2 H+ (R02566, EC 1.2.1.8). Catalysed by betaine-aldehyde dehydrogenase: MSSIT_3568.
L-Serine => L-Tryptophan. L-Serine + Indoleglycerol phosphate <=> L-Tryptophan + D-Glyceraldehyde 3-phosphate + H2O (R02722, EC 4.2.1.20). Catalysed by tryptophan synthase alpha chain: MSSIT_1638; tryptophan synthase beta chain: MSSIT_1639; tryptophan synthase beta chain: MSSIT_1116.
2-Phospho-D-glycerate <=> 3-Phospho-D-glycerate (R01518, EC 5.4.2.11, 5.4.2.12). Catalysed by 2,3-bisphosphoglycerate-dependent phosphoglycerate mutase: MSSIT_2119; 2,3-bisphosphoglycerate-independent phosphoglycerate mutase: MSSIT_3348; 2,3-bisphosphoglycerate-independent phosphoglycerate mutase: MSSIT_0101.

[Modules complete in this genome]
Serine biosynthesis, glycerate-3P => serine (M00020)
